TRANSPORT, PEROXISOMAL in an organism or community that the file does not name
Subsystem of iCHO1766 (KontoravdiLab/Bilevel-strain-design), a genome-scale metabolic model of an organism or community that the file does not name. It holds 108 reactions and 1 gene.

- phytanoyl-CoA(4-) [cytosol] <-> phytanoyl-CoA(4-) [peroxisome]. Sterol carrier protein 2, encoded by 100757558.
- 4,8 dimethylnonanoyl-CoA [cytosol] <-> 4,8 dimethylnonanoyl-CoA [peroxisome]. Sterol carrier protein 2, encoded by 100757558.
- tetracosanoyl-CoA(4-) [cytosol] <-> tetracosanoyl-CoA(4-) [peroxisome]. fatty acid intracellular transport, no gene assigned.
- acetoacetate [cytosol] <-> acetoacetate [peroxisome]. acetoacetate intracellular transport unknown mechanism, no gene assigned.
- acetaldehyde [peroxisome] <-> acetaldehyde [cytosol]. acetaldehyde peroxisomal diffusion, no gene assigned.
- acyl-dihydroxyacetone phosphate [cytosol] <-> acyl-dihydroxyacetone phosphate [peroxisome]. intracellular transport (peroxisome), no gene assigned.
- adrenyl CoA; 7Z,10Z,13Z,16Z-docosatetraenoyl CoA [cytosol] <-> adrenyl CoA; 7Z,10Z,13Z,16Z-docosatetraenoyl CoA [peroxisome]. fatty acid intracellular transport, no gene assigned.
- 1-alkyldihydroxyacetone phosphate [cytosol] <-> 1-alkyldihydroxyacetone phosphate [peroxisome]. alkyl glycerol phosphate transport, no gene assigned.
- 2-Oxoglutarate [cytosol] <-> 2-Oxoglutarate [peroxisome]. AKG transporter, peroxisome, no gene assigned.
- 2-Oxoglutarate [cytosol] + Isocitrate [peroxisome] <-> 2-Oxoglutarate [peroxisome] + Isocitrate [cytosol]. Active transport, no gene assigned.
- 2-Oxoglutarate [cytosol] + Isocitrate [mitochondrion] <-> 2-Oxoglutarate [mitochondrion] + Isocitrate [cytosol]. Mitochondrial Carrier (MC) TCDB:2.A.29.7.2, no gene assigned.
- AMP(2-) [cytosol] <-> AMP(2-) [peroxisome]. AMP transporter, peroxisome, no gene assigned.
- arachidyl coenzyme A [cytosol] <-> arachidyl coenzyme A [peroxisome]. fatty acid intracellular transport, no gene assigned.
- Arachidonoyl-CoA(4-); all-cis-5,8,11,14-eicosatetraenoyl-CoA [cytosol] <-> Arachidonoyl-CoA(4-); all-cis-5,8,11,14-eicosatetraenoyl-CoA [peroxisome]. fatty acid intracellular transport, no gene assigned.
- D-aspartate(1-) [peroxisome] <-> D-aspartate(1-) [cytosol]. D-aspartate transport, peroxisomal, no gene assigned.
- ATP(4-) [cytosol] <-> ATP(4-) [peroxisome]. ATP transporter, peroxisomal, no gene assigned.
- cervonyl CoA; (4Z,7Z,10Z,13Z,16Z,19Z)-docosa-4,7,10,13,16,19-hexaenoyl CoA [cytosol] <-> cervonyl CoA; (4Z,7Z,10Z,13Z,16Z,19Z)-docosa-4,7,10,13,16,19-hexaenoyl CoA [peroxisome]. fatty acid intracellular transport, no gene assigned.
- clupanodonyl CoA; all-cis-7,10,13,16,19-docosapentaenoyl-CoA [cytosol] <-> clupanodonyl CoA; all-cis-7,10,13,16,19-docosapentaenoyl-CoA [peroxisome]. fatty acid intracellular transport, no gene assigned.
- CO2 [cytosol] <-> CO2 [peroxisome]. CO2 peroxisomal transport, no gene assigned.
- CoA [cytosol] <-> CoA [peroxisome]. coenzyme A transport, peroxisomal, no gene assigned.
- docosa-4,7,10,13,16-pentaenoyl coenzyme A [cytosol] <-> docosa-4,7,10,13,16-pentaenoyl coenzyme A [peroxisome]. fatty acid intracellular transport, no gene assigned.
- glycochenodeoxycholate [peroxisome] <-> glycochenodeoxycholate [cytosol]. bile acid intracellular transport, no gene assigned.
- 3alpha,7alpha-Dihydroxy-5beta-cholestanate [mitochondrion] <-> 3alpha,7alpha-Dihydroxy-5beta-cholestanate [peroxisome]. lipid, flip-flop intracellular transport, no gene assigned.
- ethanol [cytosol] <-> ethanol [peroxisome]. ethanol reversible peroxisomal transport, no gene assigned.
- FADH2 [cytosol] <-> FADH2 [peroxisome]. FADH2 transporter, peroxisomal, no gene assigned.
- FAD [cytosol] <-> FAD [peroxisome]. FAD transporter, peroxisomal, no gene assigned.
- formyl-CoA(4-) [peroxisome] <-> formyl-CoA(4-) [cytosol]. formyl coa transport, no gene assigned.
- Farnesyl diphosphate [peroxisome] <-> Farnesyl diphosphate [cytosol]. lipid, flip-flop intracellular transport, no gene assigned.
- Farnesyl diphosphate [peroxisome] <-> Farnesyl diphosphate [endoplasmic reticulum]. lipid, flip-flop intracellular transport, no gene assigned.
- glycocholic acid [peroxisome] <-> glycocholic acid [cytosol]. bile acid intracellular transport, no gene assigned.
- Glyoxylate; oxoethanoate [cytosol] <-> Glyoxylate; oxoethanoate [peroxisome]. glyoxylate transport, peroxisomal, no gene assigned.
- Glycerol 3-phosphate [peroxisome] <-> Glycerol 3-phosphate [cytosol]. Glycerol phopshate free diffusion, no gene assigned.
- Glycolate; 2-Hydroxyethanoat [cytosol] -> Glycolate; 2-Hydroxyethanoat [peroxisome]. glycolate transport into peroxisome, no gene assigned.
- Glycine [cytosol] <-> Glycine [peroxisome]. glycine passive transport to peroxisome, no gene assigned.
- Hydrogen peroxide [cytosol] <-> Hydrogen peroxide [peroxisome]. hydrogen peroxide peroxisomal transport via diffusion, no gene assigned.
- H2O [cytosol] <-> H2O [peroxisome]. H2O transport, peroxisomal, no gene assigned.
- (E)-hexadec-2-enoyl-CoA(4-) [cytosol] <-> (E)-hexadec-2-enoyl-CoA(4-) [peroxisome]. hdd2coa intracellular transport, no gene assigned.
- Hexacosanoyl-CoA (n-C26:0CoA) [cytosol] <-> Hexacosanoyl-CoA (n-C26:0CoA) [peroxisome]. fatty acid intracellular transport, no gene assigned.
- (3S)-3-hydroxy-3-methylglutaryl-CoA(5-) [cytosol] <-> (3S)-3-hydroxy-3-methylglutaryl-CoA(5-) [peroxisome]. Hydroxymethylglutaryl-CoA reversible peroxisomal transport, no gene assigned.
- 3-hydroxypyruvate [cytosol] <-> 3-hydroxypyruvate [peroxisome]. hydroxypyruate transport, peroxisomal, no gene assigned.
- H+ [cytosol] <-> H+ [peroxisome]. H transporter, peroxisome, no gene assigned.
- hypoxanthine [cytosol] -> hypoxanthine [peroxisome]. hypoxanthine diffusion in peroxisome, no gene assigned.
- Isopentenyl diphosphate [peroxisome] <-> Isopentenyl diphosphate [cytosol]. Isopentenyl diphosphate transport (peroxisome), no gene assigned.
- (S)-lactate [peroxisome] -> (S)-lactate [cytosol]. Lactate transport, no gene assigned.
- H+ [peroxisome] + (S)-lactate [peroxisome] <-> H+ [cytosol] + (S)-lactate [cytosol]. Major Facilitator(MFS) TCDB:2.A.1.13.1, no gene assigned.
- L-lysinium(1+) [cytosol] -> L-lysinium(1+) [peroxisome]. L-lysine transport, peroxisomal (irreversible), no gene assigned.
- (S)-malate(2-) [peroxisome] <-> (S)-malate(2-) [cytosol]. Transport reaction for malate, no gene assigned.
- NADH(2-) [cytosol] <-> NADH(2-) [peroxisome]. NADH transporter, peroxisome, no gene assigned.
- NADPH(-4) [cytosol] -> NADPH(-4) [peroxisome]. NADPH transporter, peroxisome, no gene assigned.
- NADP(-3) [peroxisome] -> NADP(-3) [cytosol]. NADP transporter, peroxisome, no gene assigned.
- NAD(1-) [peroxisome] <-> NAD(1-) [cytosol]. transport of NAD into peroxisome, no gene assigned.
- Sodium (1+) [cytosol] <-> Sodium (1+) [peroxisome]. sodium transport via diffusion (perioxisome), no gene assigned.
- Ammonium [cytosol] <-> Ammonium [peroxisome]. ammonia peroxisomal transport, no gene assigned.
- nervonyl CoA; (Z)-Tetracos-15-enoyl CoA [cytosol] <-> nervonyl CoA; (Z)-Tetracos-15-enoyl CoA [peroxisome]. fatty acid intracellular transport, no gene assigned.
- superoxide [cytosol] <-> superoxide [peroxisome]. superoxide anion transport via diffusion (peroxisome), no gene assigned.
- O2 [cytosol] <-> O2 [peroxisome]. O2 transport, peroxisomal, no gene assigned.
- Octanoyl-CoA (n-C8:0CoA) [cytosol] <-> Octanoyl-CoA (n-C8:0CoA) [peroxisome]. fatty acid intracellular transport, no gene assigned.
- 9-octadecenoyl-CoA; cis-9-Octadecenoyl-CoA [cytosol] <-> 9-octadecenoyl-CoA; cis-9-Octadecenoyl-CoA [peroxisome]. fatty acid intracellular transport, no gene assigned.
- oxalate(2-) [peroxisome] -> oxalate(2-) [cytosol]. oxalate transport out of peroxisome, no gene assigned.
- phosphate [cytosol] <-> phosphate [peroxisome]. Phosphate transporter, peroxisome, no gene assigned.
- Palmitoyl-CoA (n-C16:0CoA) [cytosol] <-> Palmitoyl-CoA (n-C16:0CoA) [peroxisome]. fatty acid intracellular transport, no gene assigned.
- Diphosphate(3-) [cytosol] <-> Diphosphate(3-) [peroxisome]. Diphosphate transporter, peroxisome, no gene assigned.
- Pristanal c [peroxisome] <-> Pristanal c [cytosol]. pristanal peroxisomal transport, no gene assigned.
- Pristanoyl-CoA; 2,6,10,14-tetramethylpentadecanoyl-CoA [peroxisome] <-> Pristanoyl-CoA; 2,6,10,14-tetramethylpentadecanoyl-CoA [cytosol]. pristcoa peroxisomal transport, no gene assigned.
- pristanate [peroxisome] <-> pristanate [cytosol]. prist peroxisomal transport, no gene assigned.
- Taurine; 2-aminoethanesulfonic acid [cytosol] -> Taurine; 2-aminoethanesulfonic acid [peroxisome]. Neurotransmitter:Sodium Symporter (NSS) TCDB:2.A.22.3.3, no gene assigned.
- (R)-mevalonate; 3,5-Dihydroxy-3-methylvaleric acid [cytosol] <-> (R)-mevalonate; 3,5-Dihydroxy-3-methylvaleric acid [peroxisome]. MCT 1 Transport reaction, no gene assigned.
- lanosterol [endoplasmic reticulum] -> lanosterol [peroxisome]. Postulated transport reaction, no gene assigned.
- H2O [endoplasmic reticulum] + ATP(4-) [endoplasmic reticulum] + 3alpha,7alpha-Dihydroxy-5beta-cholestanoyl-CoA [endoplasmic reticulum] -> H+ [endoplasmic reticulum] + 3alpha,7alpha-Dihydroxy-5beta-cholestanoyl-CoA [peroxisome] + ADP(3-) [endoplasmic reticulum] + phosphate [endoplasmic reticulum]. Postulated transport reaction, no gene assigned.
- H2O [endoplasmic reticulum] + ATP(4-) [endoplasmic reticulum] + 25(R)-3alpha,7alpha,12alpha-trihydroxy-5beta-cholestan-26-oyl-CoA(4-) [endoplasmic reticulum] -> H+ [endoplasmic reticulum] + ADP(3-) [endoplasmic reticulum] + phosphate [endoplasmic reticulum] + 25(R)-3alpha,7alpha,12alpha-trihydroxy-5beta-cholestan-26-oyl-CoA(4-) [peroxisome]. Postulated transport reaction, no gene assigned.
- chenodeoxycholoyl-CoA(4-) [peroxisome] <-> chenodeoxycholoyl-CoA(4-) [cytosol]. Postulated transport reaction, no gene assigned.
- Propanoyl-CoA [cytosol] <-> Propanoyl-CoA [peroxisome]. Postulated transport reaction, no gene assigned.
- Dihydroxyacetone phosphate [cytosol] <-> Dihydroxyacetone phosphate [peroxisome]. Free diffusion, no gene assigned.
- H2O [cytosol] + ATP(4-) [cytosol] + arachidonate [cytosol] -> H+ [cytosol] + ADP(3-) [cytosol] + phosphate [cytosol] + arachidonate [peroxisome]. ATP-binding Cassette (ABC) TCDB:3.A.1.203.3, no gene assigned.
- ADP(3-) [cytosol] <-> ADP(3-) [peroxisome]. ADP transporter, peroxisomal, no gene assigned.
- H2O [cytosol] + Hexadecanoate (n-C16:0) [cytosol] + ATP(4-) [cytosol] -> H+ [cytosol] + ADP(3-) [cytosol] + phosphate [cytosol] + Hexadecanoate (n-C16:0) [peroxisome]. ATP-binding Cassette (ABC) TCDB:3.A.1.203.3, no gene assigned.
- H2O [cytosol] + ATP(4-) [cytosol] + Propanoyl-CoA [cytosol] -> H+ [cytosol] + ADP(3-) [cytosol] + phosphate [cytosol] + Propanoyl-CoA [peroxisome]. ATP-binding Cassette (ABC) TCDB:3.A.1.203.3, no gene assigned.
- H2O [cytosol] + ATP(4-) [cytosol] + linoleic coenzyme A; 9-cis,12-cis-Linoleic CoA [cytosol] -> H+ [cytosol] + ADP(3-) [cytosol] + phosphate [cytosol] + linoleic coenzyme A; 9-cis,12-cis-Linoleic CoA [peroxisome]. ATP-binding Cassette (ABC) TCDB:3.A.1.203.3, no gene assigned.
- H2O [cytosol] + ATP(4-) [cytosol] + Arachidonoyl-CoA(4-); all-cis-5,8,11,14-eicosatetraenoyl-CoA [cytosol] -> H+ [cytosol] + ADP(3-) [cytosol] + phosphate [cytosol] + Arachidonoyl-CoA(4-); all-cis-5,8,11,14-eicosatetraenoyl-CoA [peroxisome]. ATP-binding Cassette (ABC) TCDB:3.A.1.203.3, no gene assigned.
- H2O [cytosol] + ATP(4-) [cytosol] + 3alpha,7alpha,12alpha-Trihydroxy-5beta-cholestanoate [cytosol] -> H+ [cytosol] + ADP(3-) [cytosol] + phosphate [cytosol] + 3alpha,7alpha,12alpha-Trihydroxy-5beta-cholestanoate [peroxisome]. ATP-binding Cassette (ABC) TCDB:3.A.1.203.1, no gene assigned.
- 3alpha,7alpha,12alpha-Trihydroxy-5beta-cholestanoate [mitochondrion] <-> 3alpha,7alpha,12alpha-Trihydroxy-5beta-cholestanoate [peroxisome]. lipid, flip-flop intracellular transport, no gene assigned.
- H2O [cytosol] + ATP(4-) [cytosol] + 3alpha,7alpha-Dihydroxy-5beta-cholestanate [cytosol] -> H+ [cytosol] + ADP(3-) [cytosol] + phosphate [cytosol] + 3alpha,7alpha-Dihydroxy-5beta-cholestanate [peroxisome]. ATP-binding Cassette (ABC) TCDB:3.A.1.203.1, no gene assigned.
- R total [cytosol] <-> R total [peroxisome]. fatty acid intracellular transport, no gene assigned.
- Sarcosine [cytosol] -> Sarcosine [peroxisome]. Sarcosine transport (peroxisomal), no gene assigned.
- L-serine [cytosol] <-> L-serine [peroxisome]. L-serine transport, peroxisomal, no gene assigned.
- Stearoyl-CoA (n-C18:0CoA) [cytosol] <-> Stearoyl-CoA (n-C18:0CoA) [peroxisome]. fatty acid intracellular transport, no gene assigned.
- Succinate [cytosol] <-> Succinate [peroxisome]. succinate transporter, peroxisome, no gene assigned.
- taurocholic acid [peroxisome] <-> taurocholic acid [cytosol]. bile acid intracellular transport, no gene assigned.
- taurochenodeoxycholic acid [peroxisome] <-> taurochenodeoxycholic acid [cytosol]. bile acid intracellular transport, no gene assigned.
- Tetracosahexaenoyl-CoA; tetracosa-6,9,12,15,18,21-all-cis-hexaenoyl-CoA [cytosol] <-> Tetracosahexaenoyl-CoA; tetracosa-6,9,12,15,18,21-all-cis-hexaenoyl-CoA [peroxisome]. fatty acid intracellular transport, no gene assigned.
- tetracosapentaenoyl coenzyme A, n-3 [cytosol] <-> tetracosapentaenoyl coenzyme A, n-3 [peroxisome]. fatty acid intracellular transport, no gene assigned.
- tetracosapentaenoyl coenzyme A, n-6 [cytosol] <-> tetracosapentaenoyl coenzyme A, n-6 [peroxisome]. fatty acid intracellular transport, no gene assigned.
- tetracosatetraenoyl coenzyme A [cytosol] <-> tetracosatetraenoyl coenzyme A [peroxisome]. fatty acid intracellular transport, no gene assigned.
- 1-piperideine-6-carboxylate [cytosol] <-> 1-piperideine-6-carboxylate [peroxisome]. 2,3,4,5-Tetrahydropyridine-2-carboxylate transport, peroxisomal, no gene assigned.
- Timnodonyl-CoA; cis-eicosa-5,8,11,14,17-pentaenoyl CoA [cytosol] <-> Timnodonyl-CoA; cis-eicosa-5,8,11,14,17-pentaenoyl CoA [peroxisome]. fatty acid intracellular transport, no gene assigned.
- Urate [peroxisome] -> Urate [cytosol]. urate export from peroxisome, no gene assigned.
- Xanthine [cytosol] -> Xanthine [peroxisome]. xanthine diffusion in peroxisome, no gene assigned.
- Gamma-linolenoyl-CoA(4-); (6Z,9Z,12Z)-Octadecatrienoyl CoA [peroxisome] <-> Gamma-linolenoyl-CoA(4-); (6Z,9Z,12Z)-Octadecatrienoyl CoA [cytosol]. lnlncgcoa peroxisomal transport, no gene assigned.
- L-Carnitine [cytosol] + octanoyl carnitine [peroxisome] -> L-Carnitine [peroxisome] + octanoyl carnitine [cytosol]. COT Facilitated diffusion, no gene assigned.
- L-Carnitine [cytosol] <-> L-Carnitine [peroxisome]. reversible transport of L-Carnitine in peroxisome, no gene assigned.
- L-Carnitine [cytosol] + L-palmitoylcarnitine [peroxisome] <-> L-Carnitine [peroxisome] + L-palmitoylcarnitine [cytosol]. Facilitated diffusion, no gene assigned.
- L-Carnitine [peroxisome] + Malonyl-Carnitin [cytosol] -> L-Carnitine [cytosol] + Malonyl-Carnitin [peroxisome]. Facilitated diffusion, no gene assigned.
- L-Carnitine [cytosol] + Linoleyl carnitine; (9Z,12Z)-9,12-Octadecadienoyl carnitin [peroxisome] -> Linoleyl carnitine; (9Z,12Z)-9,12-Octadecadienoyl carnitin [cytosol] + L-Carnitine [peroxisome]. Facilitated diffusion, no gene assigned.
- L-Carnitine [cytosol] + propionyl-carnitine [peroxisome] -> propionyl-carnitine [cytosol] + L-Carnitine [peroxisome]. carnitine-propcarnitine carrier, peroxisomal, no gene assigned.
- L-Carnitine [cytosol] + O-acetylcarnitine [peroxisome] -> O-acetylcarnitine [cytosol] + L-Carnitine [peroxisome]. carnitine-acetylcarnitine carrier, peroxisomal, no gene assigned.
- L-Carnitine [cytosol] + C20:4 carnitine [endoplasmic reticulum] <-> C20:4 carnitine [cytosol] + L-Carnitine [endoplasmic reticulum]. Facilitated diffusion, no gene assigned.
- choloyl-CoA(4-) [peroxisome] <-> choloyl-CoA(4-) [cytosol]. Postulated transport reaction, no gene assigned.
- H2O [cytosol] + ATP(4-) [cytosol] + choloyl-CoA(4-) [cytosol] -> H+ [cytosol] + ADP(3-) [cytosol] + phosphate [cytosol] + choloyl-CoA(4-) [peroxisome]. ATP-binding Cassette (ABC) TCDB:3.A.1.203.3, no gene assigned.